Agrobacterium_tumefaciens_str._C58_SEED_model (yw595/SEED): Fatty acid elongation
Organism: Agrobacterium fabrum str. C58
18 reactions and 9 genes.
The model file names no subsystems; reactions are grouped by the subsystem or pathway that their identifiers have in BiGG, VMH, KEGG or MetaCyc, so a group may be only a fragment of its pathway.

1. Hexanoyl-CoA:acetyl-CoA C-acyltransferase (rxn03248), EC 2.3.1.16
   Acetyl-CoA + Hexanoyl-CoA ⇌ CoA + 3-Oxooctanoyl-CoA  (cytosol)
   Genes: (peg.4631) or (peg.500) or (peg.2778)

2. (S)-Hydroxyoctanoyl-CoA:NAD+ oxidoreductase (rxn03246), EC 1.1.1.35
   NAD + (S)-Hydroxyoctanoyl-CoA ⇌ NADH + H+ + 3-Oxooctanoyl-CoA  (cytosol)
   Genes: (peg.501) or (peg.501 and peg.5016)

3. (S)-3-Hydroxytetradecanoyl-CoA hydro-lyase (rxn03241), EC 4.2.1.17
   (S)-3-Hydroxytetradecanoyl-CoA ⇌ H2O + (2E)-Tetradecenoyl-CoA  (cytosol)
   Genes: (peg.730) or (peg.1440)

4. (S)-3-Hydroxyhexadecanoyl-CoA:NAD+ oxidoreductase (rxn03239), EC 1.1.1.35
   NAD + (S)-3-Hydroxyhexadecanoyl-CoA ⇌ NADH + H+ + 3-Oxopalmitoyl-CoA  (cytosol)
   Genes: (peg.501) or (peg.501 and peg.5016)

5. myristoyl-CoA:acetylCoA C-myristoyltransferase (rxn02804), EC 2.3.1.16
   Acetyl-CoA + Myristoyl-CoA ⇌ CoA + 3-Oxopalmitoyl-CoA  (cytosol)
   Genes: (peg.4631) or (peg.500) or (peg.2778)

6. Lauroyl-CoA:acetyl-CoA C-acyltransferase (rxn06510), EC 2.3.1.16
   Acetyl-CoA + Lauroyl-CoA ⇌ CoA + 3-Oxotetradecanoyl-CoA  (cytosol)
   Genes: (peg.4631) or (peg.500) or (peg.2778)

7. (S)-3-Hydroxytetradecanoyl-CoA:NAD+ oxidoreductase (rxn06777), EC 1.1.1.35
   NAD + (S)-3-Hydroxytetradecanoyl-CoA ⇌ NADH + H+ + 3-Oxotetradecanoyl-CoA  (cytosol)
   Genes: (peg.501) or (peg.501 and peg.5016)

8. (S)-3-Hydroxydodecanoyl-CoA:NAD+ oxidoreductase (rxn03242), EC 1.1.1.35
   NAD + (S)-3-Hydroxydodecanoyl-CoA ⇌ NADH + H+ + 3-Oxododecanoyl-CoA  (cytosol)
   Genes: (peg.501) or (peg.501 and peg.5016)

9. Decanoyl-CoA:acetyl-CoA C-acyltransferase (rxn03243), EC 2.3.1.16
   Acetyl-CoA + Decanoyl-CoA ⇌ CoA + 3-Oxododecanoyl-CoA  (cytosol)
   Genes: (peg.4631) or (peg.500) or (peg.2778)

10. (S)-Hydroxydecanoyl-CoA:NAD+ oxidoreductase (rxn03244), EC 1.1.1.35
   NAD + (S)-Hydroxydecanoyl-CoA ⇌ NADH + H+ + 3-Oxodecanoyl-CoA  (cytosol)
   Genes: (peg.501) or (peg.501 and peg.5016)

11. Octanoyl-CoA:acetyl-CoA C-acyltransferase (rxn02680), EC 2.3.1.16
   Acetyl-CoA + Octanoyl-CoA ⇌ CoA + 3-Oxodecanoyl-CoA  (cytosol)
   Genes: (peg.4631) or (peg.500) or (peg.2778)

12. (S)-Hydroxyhexanoyl-CoA hydro-lyase (rxn03250), EC 4.2.1.17
   (S)-Hydroxyhexanoyl-CoA ⇌ H2O + (2E)-Hexenoyl-CoA  (cytosol)
   Genes: (peg.730) or (peg.1440)

13. (S)-Hydroxydecanoyl-CoA hydro-lyase (rxn03245), EC 4.2.1.17
   (S)-Hydroxydecanoyl-CoA ⇌ H2O + (2E)-Decenoyl-CoA  (cytosol)
   Genes: (peg.730) or (peg.1440)

14. Acetyl-CoA:acetyl-CoA C-acetyltransferase (rxn00874), EC 2.3.1.9
   Acetyl-CoA + Butyryl-CoA ⇌ CoA + 3-Oxohexanoyl-CoA  (cytosol)
   Genes: (peg.500) or (peg.3314) or (peg.2778) or (peg.4355) or (peg.4631) or (peg.500) or (peg.2778)

15. (S)-Hydroxyhexanoyl-CoA:NAD+ oxidoreductase (rxn03249), EC 1.1.1.35
   NAD + (S)-Hydroxyhexanoyl-CoA ⇌ NADH + H+ + 3-Oxohexanoyl-CoA  (cytosol)
   Genes: (peg.501) or (peg.501 and peg.5016)

16. (S)-3-Hydroxyhexadecanoyl-CoA hydro-lyase (rxn03240), EC 4.2.1.17
   (S)-3-Hydroxyhexadecanoyl-CoA ⇌ H2O + (2E)-Hexadecenoyl-CoA  (cytosol)
   Genes: (peg.730) or (peg.1440)

17. (S)-3-Hydroxydodecanoyl-CoA hydro-lyase (rxn02911), EC 4.2.1.17
   (S)-3-Hydroxydodecanoyl-CoA ⇌ H2O + (2E)-Dodecenoyl-CoA  (cytosol)
   Genes: (peg.730) or (peg.1440)

18. (S)-Hydroxyoctanoyl-CoA hydro-lyase (rxn03247), EC 4.2.1.17
   (S)-Hydroxyoctanoyl-CoA ⇌ H2O + (2E)-Octenoyl-CoA  (cytosol)
   Genes: (peg.730) or (peg.1440)

Genes: peg.4631, peg.500, peg.2778, peg.730, peg.1440, peg.501, peg.5016, peg.3314, peg.4355